Cardiolipin Biosynthesis CL(11:0/i-14:0/16:0/23:0) (SMP0187573)

Organism: Homo sapiens
Category: Metabolite Pathway / Metabolic

Description:
Cardiolipin (CL) is an important component of the inner mitochondrial membrane where it constitutes about 20% of the total lipid composition. It is essential for the optimal function of numerous enzymes that are involved in mitochondrial energy metabolism (Wikipedia). Cardiolipin biosynthesis occurs mainly in the mitochondria, but there also exists an alternative synthesis route for CDP-diacylglycerol that takes place in the endoplasmic reticulum. This second route may supplement this pathway. All membrane-localized enzymes are coloured dark green in the image. First, dihydroxyacetone phosphate (or glycerone phosphate) from glycolysis is used by the cytosolic enzyme glycerol-3-phosphate dehydrogenase [NAD(+)] to synthesize sn-glycerol 3-phosphate. Second, the mitochondrial outer membrane enzyme glycerol-3-phosphate acyltransferase esterifies an acyl-group to the sn-1 position of sn-glycerol 3-phosphate to form 1-acyl-sn-glycerol 3-phosphate (lysophosphatidic acid or LPA). Third, the enzyme 1-acyl-sn-glycerol-3-phosphate acyltransferase converts LPA into phosphatidic acid (PA or 1,2-diacyl-sn-glycerol 3-phosphate) by esterifying an acyl-group to the sn-2 position of the glycerol backbone. PA is then transferred to the inner mitochondrial membrane to continue cardiolipin synthesis. Fourth, magnesium-dependent phosphatidate cytidylyltransferase catalyzes the conversion of PA into CDP-diacylglycerol. Fifth, CDP-diacylglycerol--glycerol-3-phosphate 3-phosphatidyltransferase synthesizes phosphatidylglycerophosphate (PGP). Sixth, phosphatidylglycerophosphatase and protein-tyrosine phosphatase dephosphorylates PGP to form phosphatidylglycerol (PG). Last, cardiolipin synthase catalyzes the synthesis of cardiolipin by transferring a phosphatidyl group from a second CDP-diacylglycerol to PG. It requires a divalent metal cation cofactor.

Reactions among these elements:
1. Dihydroxyacetone phosphate + NADH => Glycerol 3-phosphate + NAD; enzyme: Glycerol-3-phosphate dehydrogenase [NAD(+)], cytoplasmic (GPD1)

Proteins:
Glycerol-3-phosphate dehydrogenase [NAD(+)], cytoplasmic (GPD1, P21695); 1-Acyl-sn-glycerol-3-phosphate acyltransferase epsilon (AGPAT5, Q9NUQ2); Phosphatidate cytidylyltransferase 2 (CDS2, O95674); CDP-diacylglycerol--glycerol-3-phosphate 3-phosphatidyltransferase, mitochondrial (PGS1, Q32NB8); Phosphatidylglycerophosphatase and protein-tyrosine phosphatase 1 (PTPMT1, Q8WUK0); Cardiolipin synthase (CRLS1, Q9UJA2); Glycerol-3-phosphate acyltransferase

Genes in the diagram:
GPAM

Metabolites:
Coenzyme A; Cytidine monophosphate; Cytidine triphosphate; Dihydroxyacetone phosphate; Glycerol 3-phosphate; Hydrogen Ion; Isotetradecanoyl-CoA; NAD; NADH; PG(16:0/16:0); Phosphate; Pyrophosphate; Undecanoyl-CoA; Water

References:
PMID 16678169, PMID 21173190, PMID 22409430, PMID 16460752, PMID 24549054, PMID 7772607, PMID 14702039, PMID 17974005